A KEGG organism pathway
Organism: Proteus mirabilis HI4320 (Prokaryotes > Bacteria > Enterobacteria > Proteus)
Genes are placed on KEGG's reference pathway by orthology. The organism may not use every step.

Reaction sequence 1
(1) Pyruvate + Thiamin diphosphate => 2-(alpha-Hydroxyethyl)thiamine diphosphate. Pyruvate + Thiamin diphosphate <=> 2-(alpha-Hydroxyethyl)thiamine diphosphate + CO2 (R00014, EC 1.2.4.1). Catalysed by pyruvate dehydrogenase E1 component: aceE (PMI2046).
(2) 2-(alpha-Hydroxyethyl)thiamine diphosphate + Enzyme N6-(lipoyl)lysine <=> [Dihydrolipoyllysine-residue acetyltransferase] S-acetyldihydrolipoyllysine + Thiamin diphosphate (R03270, EC 1.2.4.1). Catalysed by pyruvate dehydrogenase E1 component: aceE.
(3) [Dihydrolipoyllysine-residue acetyltransferase] S-acetyldihydrolipoyllysine <=> Acetyl-CoA + Enzyme N6-(dihydrolipoyl)lysine. Acetyl-CoA + Enzyme N6-(dihydrolipoyl)lysine <=> CoA + [Dihydrolipoyllysine-residue acetyltransferase] S-acetyldihydrolipoyllysine (R02569, EC 2.3.1.12). Catalysed by pyruvate dehydrogenase E2 component (dihydrolipoyllysine-residue acetyltransferase): aceF (PMI2045).
  Alternative to steps 1-3: Pyruvate => Acetyl-CoA. Pyruvate + CoA + NAD+ <=> Acetyl-CoA + CO2 + NADH + H+ (R00209, EC 1.2.1.104). Catalysed by pyruvate dehydrogenase E1 component: aceE; dihydrolipoyl dehydrogenase: lpdA (PMI2044); pyruvate dehydrogenase E2 component (dihydrolipoyllysine-residue acetyltransferase): aceF.
(4) Enzyme N6-(dihydrolipoyl)lysine <=> Enzyme N6-(lipoyl)lysine. Enzyme N6-(dihydrolipoyl)lysine + NAD+ <=> Enzyme N6-(lipoyl)lysine + NADH + H+ (R07618, EC 1.8.1.4). Catalysed by dihydrolipoyl dehydrogenase: lpdA.

Reaction sequence 2
(1) Acetyl-CoA <=> Acetyl phosphate. Acetyl-CoA + Orthophosphate <=> CoA + Acetyl phosphate (R00230, EC 2.3.1.8). Catalysed by phosphate acetyltransferase: pta (PMI1772); putative phosphotransacetylase: pduL (PMI2713).
(2) Acetyl phosphate <=> Acetate. ATP + Acetate <=> ADP + Acetyl phosphate (R00315, EC 2.7.2.1). Catalysed by acetate kinase: ackA (PMI1771).

Reaction sequence 3
(1) Phosphoenolpyruvate + CO2 => Oxaloacetate. Orthophosphate + Oxaloacetate <=> H2O + Phosphoenolpyruvate + CO2 (R00345, EC 4.1.1.31). Catalysed by phosphoenolpyruvate carboxylase: ppc (PMI3227).
(2) Oxaloacetate <=> (S)-Malate. (S)-Malate + NAD+ <=> Oxaloacetate + NADH + H+ (R00342, EC 1.1.1.37). Catalysed by malate dehydrogenase: mdh (PMI3400).

Further reactions
  (S)-Malate <=> Pyruvate + CO2. (S)-Malate + NADP+ <=> Pyruvate + CO2 + NADPH + H+ (R00216, EC 1.1.1.40). Catalysed by malate dehydrogenase (oxaloacetate-decarboxylating)(NADP+): maeB (PMI1552).
  Pyruvate <=> Phosphoenolpyruvate. ATP + Pyruvate + H2O <=> AMP + Phosphoenolpyruvate + Orthophosphate (R00199, EC 2.7.9.2). Catalysed by pyruvate, water dikinase: ppsA (PMI1421).
  Phosphoenolpyruvate => Pyruvate. ATP + Pyruvate <=> ADP + Phosphoenolpyruvate (R00200, EC 2.7.1.40). Catalysed by pyruvate kinase: PMI2409, pykA (PMI1155), pykF (PMI1405).
  Acetyl phosphate => Acetate. Acetyl phosphate + H2O <=> Acetate + Orthophosphate (R00317, EC 3.6.1.7). Catalysed by acylphosphatase: PMI0793.
  Acetyl-CoA + Formate <=> Pyruvate. Acetyl-CoA + Formate <=> CoA + Pyruvate (R00212, EC 2.3.1.54). Catalysed by formate C-acetyltransferase: pflB (PMI0705).
  Acetate <=> Acetyl adenylate. ATP + Acetate <=> Diphosphate + Acetyl adenylate (R00316, EC 6.2.1.1). Catalysed by acetyl-CoA synthetase: acs (PMI3037).
  Acetyl adenylate <=> Acetyl-CoA. Acetyl adenylate + CoA <=> AMP + Acetyl-CoA (R00236, EC 6.2.1.1). Catalysed by acetyl-CoA synthetase: acs.
  Acetyl-CoA => (S)-Malate. (S)-Malate + CoA <=> Acetyl-CoA + H2O + Glyoxylate (R00472, EC 2.3.3.9). Catalysed by malate synthase: aceB (PMI2764).
  (S)-Malate <=> Pyruvate. (S)-Malate + NAD+ <=> Pyruvate + CO2 + NADH + H+ (R00214, EC 1.1.1.38). Catalysed by malate dehydrogenase (oxaloacetate-decarboxylating): sfcA (PMI0642).
  Pyruvate => Acetate. Pyruvate + Ubiquinone + H2O <=> Acetate + Ubiquinol + CO2 (R03145, EC 1.2.5.1). Catalysed by pyruvate dehydrogenase (quinone): poxB (PMI3235).
  Acetyl-CoA => Malonyl-CoA. ATP + Acetyl-CoA + HCO3- <=> ADP + Orthophosphate + Malonyl-CoA (R00742, EC 6.4.1.2). Catalysed by acetyl-CoA carboxylase, biotin carboxylase subunit: accC (PMI3627); acetyl-CoA carboxylase carboxyl transferase subunit alpha: accA (PMI2269), accA (PMI1252); acetyl-CoA carboxylase carboxyl transferase subunit beta: accD (PMI1787); acetyl-CoA carboxylase biotin carboxyl carrier protein: accB (PMI3628); acetyl-CoA/propionyl-CoA/long-chain acyl-CoA carboxylase, biotin carboxylase, biotin carboxyl carrier protein: PMI3559.
  Acetyl-CoA => alpha-Isopropylmalate. alpha-Isopropylmalate + CoA <=> Acetyl-CoA + 3-Methyl-2-oxobutanoic acid + H2O (R01213, EC 2.3.3.13). Catalysed by 2-isopropylmalate synthase: leuA (PMI2084).
  Pyruvate <=> (R)-Lactate. (R)-Lactate + Quinone <=> Pyruvate + Hydroquinone (R11591, EC 1.1.5.12). Catalysed by D-lactate dehydrogenase (quinone): dld (PMI0847).
  (R)-Lactate <=> Pyruvate. (R)-Lactate + NAD+ <=> Pyruvate + NADH + H+ (R00704, EC 1.1.1.28). Catalysed by D-lactate dehydrogenase (quinone): dld; D-lactate dehydrogenase: ldhA (PMI1181).
  Oxaloacetate <=> Phosphoenolpyruvate. ATP + Oxaloacetate <=> ADP + Phosphoenolpyruvate + CO2 (R00341, EC 4.1.1.49). Catalysed by phosphoenolpyruvate carboxykinase (ATP): pckA (PMI3015).
  Phosphoenolpyruvate => Pyruvate. Nucleoside triphosphate + Pyruvate <=> NDP + Phosphoenolpyruvate (R02320, EC 2.7.1.40). Catalysed by pyruvate kinase: PMI2409, pykA, pykF.
  (S)-Malate <=> Fumarate. (S)-Malate <=> Fumarate + H2O (R01082, EC 4.2.1.2). Catalysed by fumarate hydratase, class II: fumC (PMI1296).
  Fumarate => Succinate. Quinone + Succinate <=> Hydroquinone + Fumarate (R02164, EC 1.3.5.1). Catalysed by succinate dehydrogenase flavoprotein subunit: frdA (PMI3588); succinate dehydrogenase iron-sulfur subunit: frdB (PMI3587); succinate dehydrogenase subunit C: frdC (PMI3586); succinate dehydrogenase subunit D: frdD (PMI3585).
  (S)-Malate <=> Oxaloacetate. (S)-Malate + FAD <=> Oxaloacetate + FADH2 (R01257, EC 1.1.5.4). Catalysed by malate dehydrogenase (quinone): mqo (PMI1931).
  Acetaldehyde <=> Acetyl-CoA. Acetaldehyde + CoA + NAD+ <=> Acetyl-CoA + NADH + H+ (R00228, EC 1.2.1.10). Catalysed by acetaldehyde dehydrogenase (acetylating): PMI2719; acetaldehyde dehydrogenase / alcohol dehydrogenase: adhE (PMI1486).
  Acetaldehyde <=> Acetate. Acetaldehyde + NAD+ + H2O <=> Acetate + NADH + H+ (R00710, EC 1.2.1.3). Catalysed by aldehyde dehydrogenase (NAD+): aldB (PMI2113).
  Ethanol <=> Acetaldehyde. Ethanol + NAD+ <=> Acetaldehyde + NADH + H+ (R00754, EC 1.1.1.1). Catalysed by S-(hydroxymethyl)glutathione dehydrogenase / alcohol dehydrogenase: adhC (PMI0450); acetaldehyde dehydrogenase / alcohol dehydrogenase: adhE; alcohol dehydrogenase: PMI0657.
  (R)-S-Lactoylglutathione => (R)-Lactate. (R)-S-Lactoylglutathione + H2O <=> Glutathione + (R)-Lactate (R01736, EC 3.1.2.6). Catalysed by hydroxyacylglutathione hydrolase: gloB (PMI0225), PMI0732.
  (R)-Lactaldehyde <=> Methylglyoxal. (R)-Lactaldehyde + NAD+ <=> Methylglyoxal + NADH + H+ (R02527, EC 1.1.1.79). Catalysed by glyoxylate/hydroxypyruvate reductase: PMI1094.
  (R)-S-Lactoylglutathione <=> Methylglyoxal. (R)-S-Lactoylglutathione <=> Glutathione + Methylglyoxal (R02530, EC 4.4.1.5). Catalysed by lactoylglutathione lyase: gloA (PMI1392).

Other genes on the map
  tkrA (PMI1952): 2-ketogluconate reductase (2-ketoaldonate reductase) [K00090; EC 1.1.1.79, 1.1.1.81, 1.1.1.215]

This pathway is Pyruvate metabolism - Proteus mirabilis HI4320.
KEGG pathway pmr00620
Class: Metabolism > Carbohydrate metabolism

Modules complete in this genome
  Phosphate acetyltransferase-acetate kinase pathway, acetyl-CoA => acetate (M00579)
  CAM (Crassulacean acid metabolism), dark (M00168)
  Pyruvate oxidation, pyruvate => acetyl-CoA (M00307)
